Butanoate metabolism in Escherichia coli KTE69
Subsystem of AGORA2 Escherichia coli KTE69, a genome-scale metabolic model of Escherichia coli KTE69, version 2.01. It holds 9 reactions and 10 genes.

1. (S)-3-Hydroxybutanoyl-coa[c] 3-epimerase, EC 5.1.2.3
   (S)-3-hydroxybutanoyl-CoA(4-) <=> (R)-3-hydroxybutanoyl-CoA(4-)  (cytosol)
   Genes: (A1UA_RS02825 or A1UA_RS10765) or (A1UA_RS02825 or A1UA_RS10765)

2. Acetyl-CoA:acetoacetyl-CoA transferase, reversible, EC 2.8.3.8
   Acetoacetyl-CoA + Acetate <=> Acetoacetate + Acetyl-CoA  (cytosol)
   Genes: (A1UA_RS16925 or A1UA_RS11385) and (A1UA_RS16925 or A1UA_RS11380)

3. (R)-3-Hydroxybutanoate:NAD+ oxidoreductase, EC 1.1.1.30
   (R)-3-hydroxybutyrate + NAD+ <=> Acetoacetate + H+ + NADH  (cytosol)
   Genes: A1UA_RS09040

4. Acetyl-CoA:butyrate-CoA transferase, reversible, EC 2.8.3.8
   Acetate + Butanoyl-CoA <=> Acetyl-CoA + Butyrate  (cytosol)
   Genes: (A1UA_RS16925 or A1UA_RS11385) and (A1UA_RS16925 or A1UA_RS11380)

5. glutaryl-CoA dehydrogenase, EC 1.3.8.6
   FAD + glutaryl-CoA(5-) + H+ => crotonoyl-CoA(4-) + CO2 + FADH2  (cytosol)

6. acyl-CoA dehydrogenase (butanoyl-CoA), EC 1.3.8.1
   crotonoyl-CoA(4-) + H+ + NADH <=> Butanoyl-CoA + NAD+  (cytosol)
   Genes: A1UA_RS22285

7. malate decarboxylating oxidoreductase (decarboxylating), EC 1.1.1.83
   D-Malate + NAD+ => CO2 + NADH + Pyruvate  (cytosol)
   Genes: A1UA_RS16165 and A1UA_RS16165

8. succinate-semialdehyde dehydrogenase (NAD), reversible, EC 1.2.1.16, 1.2.1.24
   H2O + NAD+ + Succinic semialdehyde <=> 2 H+ + NADH + Succinate  (cytosol)
   Genes: A1UA_RS14985

9. succinate-semialdehyde dehydrogenase (NADP), reversible, EC 1.2.1.16
   H2O + NADP+ + Succinic semialdehyde <=> 2 H+ + NADPH + Succinate  (cytosol)
   Genes: A1UA_RS09420

Genes: A1UA_RS02825, A1UA_RS10765, A1UA_RS16925, A1UA_RS11385, A1UA_RS11380, A1UA_RS22285, A1UA_RS09040, A1UA_RS16165, A1UA_RS14985, A1UA_RS09420